One subsystem of Model Exported from COBRA Toolbox (emilpaulitz/PCM), a genome-scale metabolic model of an organism or community that the file does not name: 5 reactions and 1 gene.

1. 3-ureidopropanoate amidohydrolase
   H2O, water + H+, proton + 3-Ureidopropionate => beta-Alanine + CO2, carbon dioxide + Ammonia  (chloroplast)
   Note: Evidence and GPR from Uniprot or BRENDA

2. 5,6-Dihydrouracil:NADP+ oxidoreductase
   NADP+ + 5,6-Dihydrouracil => NADPH + H+, proton + Uracil  (chloroplast)
   Genes: ATShahdara_3G27010

3. 5,6-Dihydrouracil:NADP+ oxidoreductase (reversible)
   NADPH + H+, proton + Uracil => NADP+ + 5,6-Dihydrouracil  (chloroplast)
   Genes: ATShahdara_3G27010

4. 5,6-dihydrouracil amidohydrolase
   H2O, water + 5,6-Dihydrouracil => 3-Ureidopropionate  (chloroplast)
   Note: Evidence and GPR from Uniprot or BRENDA

5. 5,6-dihydrouracil amidohydrolase (reversible)
   3-Ureidopropionate => H2O, water + 5,6-Dihydrouracil  (chloroplast)
   Note: Evidence and GPR from Uniprot or BRENDA

Subsystem: MetaCyc:uracil degradation I (reductive)